One subsystem of Lactobacillus_rhamnosus_GG_SEED_model (chan-csu/modelEcnLggExoMetabolomes), a genome-scale metabolic model of Lacticaseibacillus rhamnosus GG: 13 reactions and 1 gene.
The model file names no subsystems; reactions are grouped by the subsystem or pathway that their identifiers have in BiGG, VMH, KEGG or MetaCyc, so a group may be only a fragment of its pathway.

reaction | equation | compartment | EC | gene rule | PMID
gamma-glutamylcyclotransferase (glutamate) | gamma-glutamylglutamate → L-Glutamate + 5-oxo-L-proline | unknownCompartment1 | 4.3.2.9 | COBRAProtein526 | -
5-oxoprolinase | 2 H2O + ATP + 5-oxo-L-proline → L-Glutamate + ADP + Phosphate + H+ | unknownCompartment1 | 3.5.2.9 | COBRAProtein526 | -
gamma-glutamylcyclotransferase (glutamine) | gamma-glutamylglutamine → L-Glutamine + 5-oxo-L-proline | unknownCompartment1 | 4.3.2.9 | COBRAProtein526 | -
gamma-glutamylcyclotransferase (glycine) | gamma-glutamylglycine → Glycine + 5-oxo-L-proline | unknownCompartment1 | 4.3.2.9 | COBRAProtein526 | -
gamma-glutamylcyclotransferase (histidine) | gamma-glutamylhistidine → L-Histidine + 5-oxo-L-proline | unknownCompartment1 | 4.3.2.9 | COBRAProtein526 | -
gamma-glutamylcyclotransferase (isoleucine) | gamma-glutamylisoleucine → L-Isoleucine + 5-oxo-L-proline | unknownCompartment1 | 4.3.2.9 | COBRAProtein526 | -
gamma-glutamylcyclotransferase (leucine) | gamma-glutamylleucine → L-Leucine + 5-oxo-L-proline | unknownCompartment1 | 4.3.2.9 | COBRAProtein526 | -
gamma-glutamylcyclotransferase (lysine) | gamma-glutamyllysine → L-Lysine + 5-oxo-L-proline | unknownCompartment1 | 4.3.2.9 | COBRAProtein526 | -
gamma-glutamylcyclotransferase (methionine) | gamma-glutamylmethionine → L-Methionine + 5-oxo-L-proline | unknownCompartment1 | 4.3.2.9 | COBRAProtein526 | -
gamma-glutamylcyclotransferase (phenylalanine) | gamma-glutamylphenylalanine → L-Phenylalanine + 5-oxo-L-proline | unknownCompartment1 | 4.3.2.9 | COBRAProtein526 | -
gamma-glutamylcyclotransferase (threonine) | gamma-glutamylthreonine → L-Threonine + 5-oxo-L-proline | unknownCompartment1 | 4.3.2.9 | COBRAProtein526 | -
gamma-glutamylcyclotransferase (tryptophan) | gamma-glutamyltryptophan → L-Tryptophan + 5-oxo-L-proline | unknownCompartment1 | 4.3.2.9 | COBRAProtein526 | -
gamma-glutamylcyclotransferase (tyrosine) | gamma-glutamyltyrosine → L-Tyrosine + 5-oxo-L-proline | unknownCompartment1 | 4.3.2.9 | COBRAProtein526 | -

Subsystem: Glutathione metabolism